One subsystem of 2702.96 (emmamglass/bacterialvaginosis_interactions), a genome-scale metabolic model of Gardnerella vaginalis: 15 reactions and 21 genes.
The model file names no subsystems; reactions are grouped by the subsystem or pathway that their identifiers have in BiGG, VMH, KEGG or MetaCyc, so a group may be only a fragment of its pathway.
The model names genes by KEGG entries, such as gvg:HMPREF0421_20297. These are probably homologs, not this organism's own genes.

reaction | equation | compartment | EC | gene rule | PMID
Gluconokinase | GLCN + ATP ⇌ 6-Phospho-D-gluconate + ADP + H+ | cytosol | 2.7.1.12 | gvg:HMPREF0421_20297 | -
Phosphogluconate Dehydrogenase (Decarboxylating) | NADP + 6-Phospho-D-gluconate ⇌ D-Ribulose5-phosphate + NADPH + CO2 | cytosol | 1.1.1.351, 1.1.1.44 | gvg:HMPREF0421_20299 or snu:SPNA45_01674 or btp:D805_0181 | -
5-phosphoribose isomerase | ribose-5-phosphate ⇌ D-Ribulose5-phosphate | cytosol | 5.3.1.6 | pdo:PSDT_1171 | -
Erythrose-4-Phosphate Epimerase | D-Ribulose5-phosphate ⇌ D-Xylulose5-phosphate | cytosol | 5.1.3.1 | pdo:PSDT_0784 | -
D-Xylulose 5-Phosphate D-Glyceraldehyde-3-Phosphate-Lyase (Adding Phosphate; Acetyl-Phosphate-Forming) | Phosphate + D-Xylulose5-phosphate → H2O + Glyceraldehyde3-phosphate + Acetylphosphate | cytosol | 4.1.2.22, 4.1.2.9 | bado:BBMN23_0806 | -
Transketolase | D-Xylulose5-phosphate + alpha-D-Ribose 5-phosphate ⇌ Sedoheptulose7-phosphate + Glyceraldehyde3-phosphate | cytosol | 2.2.1.1 | sij:SCIP_0664 | -
D-Fructose 6-phosphate:D-glyceraldehyde-3-phosphate glycolaldehyde transferase | D-Xylulose5-phosphate + D-Erythrose4-phosphate ⇌ Glyceraldehyde3-phosphate + 6-O-phosphonato-beta-D-fructofuranose | cytosol | 2.2.1.1 | sij:SCIP_0664 | -
Transaldolase | Glyceraldehyde3-phosphate + Sedoheptulose7-phosphate ⇌ D-fructose-6-phosphate + D-Erythrose4-phosphate | cytosol | 2.2.1.2 | blm:BLLJ_1096 | -
6-Phosphogluconolactonase | H2O + 6-phospho-D-glucono-1-5-lactone ⇌ H+ + 6-Phospho-D-gluconate | cytosol | 3.1.1.31 | bast:BAST_0224 | -
Ribokinase | D-Ribose + ATP ⇌ ADP + H+ + ribose-5-phosphate | cytosol | 2.7.1.15 | blo:BL1772 or csh:Closa_3281 or pmib:BB2000_1246 or mbj:KQ51_01759 or svi:Svir_18020 or blau:DQQ01_03490 | -
5-phosphoribose pyrophosphorylase | ribose-5-phosphate + ATP ⇌ AMP + H+ + PRPP | cytosol | 2.7.6.1 | bln:Blon_1726 | -
Deoxyribokinase | deoxyribose-5-phosphate + ADP + H+ ⇌ Thyminose + ATP | cytosol | 2.7.1.15 | blo:BL1772 or csh:Closa_3281 or pmib:BB2000_1246 or mbj:KQ51_01759 or svi:Svir_18020 or blau:DQQ01_03490 | -
Phosphoglucomutase | Ribose 1-phosphate ⇌ alpha-D-Ribose 5-phosphate | cytosol | 5.4.2.2, 5.4.2.7 | sij:SCIP_0358 or salx:SALLE_v1c03860 | -
ATP:(R)-glycerate 2-phosphotransferase | Glycerate + ATP ⇌ ADP + H+ + 2-Phospho-D-glycerate | cytosol | 2.7.1.-, 2.7.1.165, 2.7.1.31 | sij:SCIP_0126 | -
6-phosphoglucose dehydrogenase | NADP + beta-D-Glucose 6-phosphate ⇌ 6-phospho-D-glucono-1-5-lactone + NADPH + H+ | cytosol | 1.1.1.49 | sij:SCIP_0046 | -

Subsystem: Pentose phosphate pathway